Clostridioides_9 (cgj-tang/MAMBO_MCMC_run): Reactions with no subsystem (part 1 of 3)
Organism: an organism or community that the file does not name
358 reactions and 232 genes.

- H2O + 2-Acyl-sn-glycero-3-phosphoglycerol octadec-11-enoyl ⇌ H+ + Glycerophosphoglycerol + octadecenoate in the cytosol_0. Lysophospholipase L2 (2-acylglycerophosphoglycerol, n-C18:1) (EC 3.1.1.5), encoded by kb|g.3022.peg.838.
- H2O + 1-Acyl-sn-glycero-3-phosphoglycerol hexadec-9-enoyl ⇌ H+ + Glycerophosphoglycerol + hexadecenoate in the cytosol_0. Lysophospholipase L1 (2-acylglycerophosphoglycerol, n-C16:1) (periplasm) (EC 3.1.1.5), encoded by kb|g.3022.peg.838.
- H2O + 1-Acyl-sn-glycero-3-phosphoglycerol octadec-11-enoyl ⇌ H+ + Glycerophosphoglycerol + octadecenoate in the cytosol_0. Lysophospholipase L1 (2-acylglycerophosphoglycerol, n-C18:1) (periplasm) (EC 3.1.1.5), encoded by kb|g.3022.peg.838.
- H2O + 1-Acyl-sn-glycero-3-phosphoglycerol tetradec-7-enoyl ⇌ H+ + Glycerophosphoglycerol + tetradecenoate in the cytosol_0. Lysophospholipase L1 (2-acylglycerophosphoglycerol, n-C14:1) (periplasm) (EC 3.1.1.5), encoded by kb|g.3022.peg.838.
- H2O + Glycerophosphoglycerol → Glycerol-3-phosphate + Glycerol in the cytosol_0. Glycerophosphodiester phosphodiesterase (Glycerophosphoglycerol) (EC 3.1.4.46), encoded by (kb|g.3022.peg.655) or (kb|g.3022.peg.209).
- H2O + 1-hexadec-9-enoyl-sn-glycerol 3-phosphate ⇌ H+ + Glycerol-3-phosphate + hexadecenoate in the cytosol_0. Lysophospholipase L1 (2-acylglycerophosphotidate, n-C16:1) (periplasm) (EC 3.1.1.5), encoded by kb|g.3022.peg.838.
- H2O + 2-octadec-11-enoyl-sn-glycerol 3-phosphate ⇌ H+ + Glycerol-3-phosphate + octadecenoate in the cytosol_0. Lysophospholipase L2 (2-acylglycerophosphotidate, n-C18:1) (EC 3.1.1.5), encoded by kb|g.3022.peg.838.
- Glycerol-3-phosphate + CDP-1,2-diisoheptadecanoylglycerol ⇌ CMP + Diisoheptadecanoylphosphatidylglycerophosphate in the cytosol_0. isoheptadecanoyl-CDPdiacylglycerol:sn-glycerol-3-phosphate 3-phosphatidyltransferase (EC 2.7.8.5), encoded by kb|g.3022.peg.762.
- H2O + Diisoheptadecanoylphosphatidylglycerophosphate → Phosphate + H+ + Diisoheptadecanoylphosphatidylglycerol in the cytosol_0. isoheptadecanoyl-Phosphatidylglycerophosphate phosphohydrolase (EC 3.1.3.27), encoded by (kb|g.3022.peg.2188) or (kb|g.3022.peg.2692).
- 2 Diisoheptadecanoylphosphatidylglycerol ⇌ Glycerol + Isoheptadecanoylcardiolipin (B. subtilis) in the cytosol_0. isoheptadecanoyl-cardiolipin synthase, encoded by (kb|g.3022.peg.1595) or (kb|g.3022.peg.2006).
- 2 Diisopentadecanoylphosphatidylglycerol ⇌ Glycerol + Isopentadecanoylcardiolipin (B. subtilis) in the cytosol_0. isopentadecanoyl-cardiolipin synthase, encoded by (kb|g.3022.peg.1595) or (kb|g.3022.peg.2006).
- 2 Phosphatidylglycerol dihexadecanoyl ⇌ Glycerol + Palmitoylcardiolipin (B. subtilis) in the cytosol_0. palmitoyl-cardiolipin synthase, encoded by (kb|g.3022.peg.1595) or (kb|g.3022.peg.2006).
- 2 Dianteisoheptadecanoylphosphatidylglycerol ⇌ Glycerol + Anteisoheptadecanoylcardiolipin (B. subtilis) in the cytosol_0. anteisoheptadecanoyl-cardiolipin synthase, encoded by (kb|g.3022.peg.1595) or (kb|g.3022.peg.2006).
- 2 Dianteisopentadecanoylphosphatidylglycerol ⇌ Glycerol + Anteisopentadecanoylcardiolipin (B. subtilis) in the cytosol_0. anteisopentadecanoyl-cardiolipin synthase, encoded by (kb|g.3022.peg.1595) or (kb|g.3022.peg.2006).
- 2 Phosphatidylglycerol ditetradecanoyl ⇌ Glycerol + Myristoylcardiolipin (B. subtilis) in the cytosol_0. myristoyl-cardiolipin synthase, encoded by (kb|g.3022.peg.1595) or (kb|g.3022.peg.2006).
- 2 Diisohexadecanoylphosphatidylglycerol ⇌ Glycerol + Isohexadecanoylcardiolipin (B. subtilis) in the cytosol_0. isohexadecanoyl-cardiolipin synthase, encoded by (kb|g.3022.peg.1595) or (kb|g.3022.peg.2006).
- 2 Diisotetradecanoylphosphatidylglycerol ⇌ Glycerol + Isotetradecanoylcardiolipin (B. subtilis) in the cytosol_0. isotetradecanoyl-cardiolipin synthase, encoded by (kb|g.3022.peg.1595) or (kb|g.3022.peg.2006).
- 2 Phosphatidylglycerol dioctadecanoyl ⇌ Glycerol + Stearoylcardiolipin (B. subtilis) in the cytosol_0. stearoyl-cardiolipin synthase, encoded by (kb|g.3022.peg.1595) or (kb|g.3022.peg.2006).
- 37.16 H2O + 41.2914 ATP + 0.00793966 NAD + 0.00793966 NADP + 0.00793966 CoA + 0.00793966 FAD + 0.00793966 Pyridoxal phosphate + 0.00793966 S-Adenosyl-L-methionine + 0.261005 L-Glutamate + 0.00793966 Heme + 0.00793966 Mn2+ + 0.409331 Glycine + 0.00793966 Zn2+ + 0.267561 L-Alanine + 0.0424026 GTP + 0.323695 L-Lysine + 0.148326 L-Aspartate + 0.00793966 GSH + 0.00793966 Sulfate + 0.193398 L-Arginine + 0.0261242 CTP + 0.261005 L-Glutamine + 0.216753 L-Serine + 0.00793966 TPP + 0.00793966 Cu2+ + 0.113498 L-Methionine + 0.0282247 UTP + 0.00793966 Ca2+ + 0.0544956 L-Tryptophan + 0.176189 L-Phenylalanine + 0.11104 L-Tyrosine + 0.056954 L-Cysteine + 0.00793966 Tetrahydrofolate + 0.00793966 Cl- + 0.34746 L-Leucine + 0.0191176 dATP + 0.00793966 Putrescine + 0.0819482 L-Histidine + 0.161028 L-Proline + 0.148326 L-Asparagine + 0.00793966 Co2+ + 0.307716 L-Valine + 0.186842 L-Threonine + 0.00793966 Calomide + 0.00793966 10-Formyltetrahydrofolate + 0.00793966 K+ + 0.00793966 Riboflavin + 0.00776168 dGTP + 0.00793966 Mg + 0.00793966 Spermidine + 0.270429 L-Isoleucine + 0.00793966 5-Methyltetrahydrofolate + 0.00776168 dCTP + 0.0191176 TTP + 0.00793966 Siroheme + 0.00180606 Bactoprenyl diphosphate + 0.00793966 Fe2+ + 0.00793966 fe3 + 0.00180606 tcam + 0.00793966 ACP + 0.00793966 2-Demethylmenaquinone 8 + 0.00793966 Menaquinone 8 + 0.00858713 phosphatidylethanolamine dioctadecanoyl + 0.00858713 Phosphatidylglycerol dioctadecanoyl + 0.00793966 Ubiquinone-8 + 0.00180606 Peptidoglycan polymer (n subunits) + 0.00180606 glycerol teichoic acid (n=45), linked, unsubstituted + 0.00180606 glycerol teichoic acid (n=45), linked, D-ala substituted + 0.00180606 glycerol teichoic acid (n=45), linked, glucose substituted + 0.00858713 Diisoheptadecanoylphosphatidylethanolamine + 0.00858713 Dianteisoheptadecanoylphosphatidylethanolamine + 0.00858713 Diisoheptadecanoylphosphatidylglycerol + 0.00858713 Dianteisoheptadecanoylphosphatidylglycerol + 0.00180606 Stearoyllipoteichoic acid (n=24), linked, unsubstituted + 0.00180606 Isoheptadecanoyllipoteichoic acid (n=24), linked, unsubstituted + 0.00180606 Anteisoheptadecanoyllipoteichoic acid (n=24), linked, unsubstituted + 0.00180606 Stearoyllipoteichoic acid (n=24), linked, glucose substituted + 0.00180606 Isoheptadecanoyllipoteichoic acid (n=24), linked, glucose substituted + 0.00180606 Anteisoheptadecanoyllipoteichoic acid (n=24), linked, glucose substituted + 0.00180606 Stearoyllipoteichoic acid (n=24), linked, N-acetyl-D-glucosamine + 0.00180606 Isoheptadecanoyllipoteichoic acid (n=24), linked, N-acetyl-D-glucosamine + 0.00180606 Anteisoheptadecanoyllipoteichoic acid (n=24), linked, N-acetyl-D-glucosamine + 0.00180606 Stearoyllipoteichoic acid (n=24), linked, D-alanine substituted + 0.00180606 Isoheptadecanoyllipoteichoic acid (n=24), linked, D-alanine substituted + 0.00180606 Anteisoheptadecanoyllipoteichoic acid (n=24), linked, D-alanine substituted + 0.00858713 Stearoylcardiolipin (B. subtilis) + 0.00858713 Isoheptadecanoylcardiolipin (B. subtilis) + 0.00858713 Anteisoheptadecanoylcardiolipin (B. subtilis) + Protein biosynthesis + DNA replication + RNA transcription → 41.257 ADP + 41.2491 Phosphate + 0.184905 PPi + 41.257 H+ + 0.00793966 Dimethylbenzimidazole + 0.00793966 Cobinamide + Biomass + 0.00793966 apo-ACP + 0.00722423 Peptidoglycan polymer (n-1 subunits) in the cytosol_0. GramPositiveBiomass auto biomass, no gene assigned.
- Undecaprenyl-diphospho-N-acetylmuramoyl--N-acetylglucosamine-L-ala-D-glu-meso-2-6-diaminopimeloyl-D-ala-D-ala + Peptidoglycan polymer (n-1 subunits) ⇌ Bactoprenyl diphosphate + Peptidoglycan polymer (n subunits) in the cytosol_0. Peptidoglycan subunit synthesis, encoded by kb|g.3022.peg.3003.
- Prenol-45n teichoic acid-glucose substituted + Peptidoglycan polymer (n-1 subunits) → Undecaprenylphosphate + glycerol teichoic acid (n=45), linked, glucose substituted in the cytosol_0. Teichoic acid (glucose substituted) export (EC 3.6.3.40), encoded by unknown gene.
- Prenol-45n teichoic acid-alanine substituted + Peptidoglycan polymer (n-1 subunits) → Undecaprenylphosphate + glycerol teichoic acid (n=45), linked, D-ala substituted in the cytosol_0. Teichoic acid (D-alanine substituted) export (EC 3.6.3.40), encoded by unknown gene.
- Prenol-45n teichoic acid + Peptidoglycan polymer (n-1 subunits) → Undecaprenylphosphate + glycerol teichoic acid (n=45), linked, unsubstituted in the cytosol_0. Teichoic acid (unsubstituted) export (EC 3.6.3.40), encoded by unknown gene.
- Glycerol-3-phosphate + fa12coa → CoA + 1-anteisoheptadecanoyl-sn-glycerol 3-phosphate in the cytosol_0. anteisoheptadecanoyl-glycerol-3-phosphate O-acyltransferase (EC 2.3.1.15), encoded by (kb|g.3022.peg.1060) and (kb|g.3022.peg.349).
- fa12coa + 1-anteisoheptadecanoyl-sn-glycerol 3-phosphate → CoA + 1,2-dianteisoheptadecanoyl-sn-glycerol 3-phosphate in the cytosol_0. anteisoheptadecanoyl-1-acylglycerol-3-phosphate O-acyltransferase (EC 2.3.1.51), encoded by (kb|g.3022.peg.715) or (kb|g.3022.peg.1525).
- CTP + 1,2-dianteisoheptadecanoyl-sn-glycerol 3-phosphate ⇌ PPi + CDP-1,2-dianteisoheptadecanoylglycerol in the cytosol_0. anteisoheptadecanoyl-phosphatidate cytidylyltransferase (EC 2.7.7.41), encoded by kb|g.3022.peg.1493.
- Glycerol-3-phosphate + CDP-1,2-dianteisoheptadecanoylglycerol ⇌ CMP + Dianteisoheptadecanoylphosphatidylglycerophosphate in the cytosol_0. anteisoheptadecanoyl-CDPdiacylglycerol:sn-glycerol-3-phosphate 3-phosphatidyltransferase (EC 2.7.8.5), encoded by kb|g.3022.peg.762.
- H2O + Dianteisoheptadecanoylphosphatidylglycerophosphate → Phosphate + H+ + Dianteisoheptadecanoylphosphatidylglycerol in the cytosol_0. anteisoheptadecanoyl-Phosphatidylglycerophosphate phosphohydrolase (EC 3.1.3.27), encoded by (kb|g.3022.peg.2188) or (kb|g.3022.peg.2692).
- L-Serine + CDP-1,2-dianteisoheptadecanoylglycerol → CMP + H+ + Dianteisoheptadecanoylphosphatidylserine in the cytosol_0. anteisoheptadecanoyl-CDPdiacylglycerol-serine O-phosphatidyltransferase (EC 2.7.8.8), encoded by unknown gene.
- 2 H+ + Dianteisoheptadecanoylphosphatidylserine → CO2 + Dianteisoheptadecanoylphosphatidylethanolamine in the cytosol_0. anteisoheptadecanoyl-phosphatidylserine decarboxylase (EC 4.1.1.65), encoded by unknown gene.
- ATP + 1,2-Dianteisoheptadecanoyl-sn-glycerol ⇌ ADP + 1,2-dianteisoheptadecanoyl-sn-glycerol 3-phosphate in the cytosol_0. anteisoheptadecanoyl-Diacylglycerol kinase (EC 2.7.1.107), encoded by kb|g.3022.peg.1210.
- H2O + 2-octadecanoyl-sn-glycerol 3-phosphate ⇌ H+ + Glycerol-3-phosphate + ocdca in the cytosol_0. Lysophospholipase L2 (2-acylglycerophosphotidate, n-C18:0) (EC 3.1.1.5), encoded by kb|g.3022.peg.838.
- Glycerol-3-phosphate + Myristoyl-CoA → CoA + 1-tetradecanoyl-sn-glycerol 3-phosphate in the cytosol_0. myristoyl-glycerol-3-phosphate O-acyltransferase (EC 2.3.1.15), encoded by (kb|g.3022.peg.1060) and (kb|g.3022.peg.349).
- Myristoyl-CoA + 1-tetradecanoyl-sn-glycerol 3-phosphate → CoA + 1,2-ditetradecanoyl-sn-glycerol 3-phosphate in the cytosol_0. myristoyl-1-acylglycerol-3-phosphate O-acyltransferase (EC 2.3.1.51), encoded by (kb|g.3022.peg.715) or (kb|g.3022.peg.1525).
- ATP + 1,2-Diacyl-sn-glycerol ditetradecanoyl ⇌ ADP + 1,2-ditetradecanoyl-sn-glycerol 3-phosphate in the cytosol_0. diacylglycerol kinase (n-C14:0) (EC 2.7.1.107), encoded by kb|g.3022.peg.1210.
- CTP + 1,2-ditetradecanoyl-sn-glycerol 3-phosphate ⇌ PPi + CDP-1,2-ditetradecanoylglycerol in the cytosol_0. CDP-diacylglycerol synthetase (n-C14:0) (EC 2.7.7.41), encoded by kb|g.3022.peg.1493.
- Glycerol-3-phosphate + CDP-1,2-ditetradecanoylglycerol ⇌ CMP + Phosphatidylglycerophosphate ditetradecanoyl in the cytosol_0. Phosphatidylglycerol synthase (n-C14:0) (EC 2.7.8.5), encoded by kb|g.3022.peg.762.
- H2O + Phosphatidylglycerophosphate ditetradecanoyl → Phosphate + H+ + Phosphatidylglycerol ditetradecanoyl in the cytosol_0. phosphatidylglycerol phosphate phosphatase (n-C14:0) (EC 3.1.3.27), encoded by (kb|g.3022.peg.2188) or (kb|g.3022.peg.2692).
- H2O + 1-tetradecanoyl-sn-glycerol 3-phosphate ⇌ H+ + Glycerol-3-phosphate + Myristic acid in the cytosol_0. Lysophospholipase L1 (2-acylglycerophosphotidate, n-C14:0) (periplasm) (EC 3.1.1.5), encoded by kb|g.3022.peg.838.
- Glycerol-3-phosphate + Palmitoyl-ACP → ACP + 1-hexadecanoyl-sn-glycerol 3-phosphate in the cytosol_0. glycerol-3-phosphate acyltransferase (C16:0) (EC 2.3.1.15), encoded by (kb|g.3022.peg.1060) and (kb|g.3022.peg.349).
- Isobutyryl-CoA + ACP ⇌ CoA + isobutyryl-ACP in the cytosol_0. 2-methylpropionyl-CoA:[acyl-carrier-protein] transferase (EC 2.3.1.0), encoded by kb|g.3022.peg.160.
- H+ + Malonyl-acyl-carrierprotein- + isobutyryl-ACP → CO2 + ACP + 4-methyl-3-oxo-pentanoyl-ACP in the cytosol_0. 2-methylpropionyl-ACP:malonyl-[acyl-carrier-protein] C-acyltransferase (decarboxylating) (EC 2.3.1.0), encoded by (kb|g.3022.peg.370) and (kb|g.3022.peg.746).
- CoA + 13-methyl-tetra-decanoyl-ACP ⇌ fa3coa + ACP in the cytosol_0. 13-methyl-tetra-decanoyl-ACP:[acyl-carrier-protein] transferase (EC 2.3.1.0), encoded by kb|g.3022.peg.160.
- fa3coa + 1-isopentadecanoyl-sn-glycerol 3-phosphate → CoA + 1,2-diisopentadecanoyl-sn-glycerol 3-phosphate in the cytosol_0. isopentadecanoyl-1-acylglycerol-3-phosphate O-acyltransferase (EC 2.3.1.51), encoded by (kb|g.3022.peg.715) or (kb|g.3022.peg.1525).
- ATP + 1,2-Diisopentadecanoyl-sn-glycerol ⇌ ADP + 1,2-diisopentadecanoyl-sn-glycerol 3-phosphate in the cytosol_0. isopentadecanoyl-Diacylglycerol kinase (EC 2.7.1.107), encoded by kb|g.3022.peg.1210.
- CTP + 1,2-diisopentadecanoyl-sn-glycerol 3-phosphate ⇌ PPi + CDP-1,2-diisopentadecanoylglycerol in the cytosol_0. isopentadecanoyl-phosphatidate cytidylyltransferase (EC 2.7.7.41), encoded by kb|g.3022.peg.1493.
- Glycerol-3-phosphate + CDP-1,2-diisopentadecanoylglycerol ⇌ CMP + Diisopentadecanoylphosphatidylglycerophosphate in the cytosol_0. isopentadecanoyl-CDPdiacylglycerol:sn-glycerol-3-phosphate 3-phosphatidyltransferase (EC 2.7.8.5), encoded by kb|g.3022.peg.762.
- H2O + Diisopentadecanoylphosphatidylglycerophosphate → Phosphate + H+ + Diisopentadecanoylphosphatidylglycerol in the cytosol_0. isopentadecanoyl-Phosphatidylglycerophosphate phosphohydrolase (EC 3.1.3.27), encoded by (kb|g.3022.peg.2188) or (kb|g.3022.peg.2692).
- Glycerol-3-phosphate + fa3coa → CoA + 1-isopentadecanoyl-sn-glycerol 3-phosphate in the cytosol_0. isopentadecanoyl-glycerol-3-phosphate O-acyltransferase (EC 2.3.1.15), encoded by (kb|g.3022.peg.1060) and (kb|g.3022.peg.349).
- CoA + 14-methyl-hexa-decanoyl-ACP ⇌ fa12coa + ACP in the cytosol_0. 14-methyl-hexa-decanoyl-ACP:[acyl-carrier-protein] transferase (EC 2.3.1.0), encoded by kb|g.3022.peg.160.
- CoA + Octodecanoyl-ACP ⇌ strcoa + ACP in the cytosol_0. stearyl-ACP:[acyl-carrier-protein] transferase (EC 2.3.1.3), encoded by kb|g.3022.peg.160.
- strcoa + 1-octadecanoyl-sn-glycerol 3-phosphate → CoA + 1,2-dioctadecanoyl-sn-glycerol 3-phosphate in the cytosol_0. stearoyl-1-acylglycerol-3-phosphate O-acyltransferase (EC 2.3.1.51), encoded by (kb|g.3022.peg.715) or (kb|g.3022.peg.1525).
- CTP + 1,2-dioctadecanoyl-sn-glycerol 3-phosphate ⇌ PPi + CDP-1,2-dioctadecanoylglycerol in the cytosol_0. CDP-diacylglycerol synthetase (n-C18:0) (EC 2.7.7.41), encoded by kb|g.3022.peg.1493.
- Glycerol-3-phosphate + CDP-1,2-dioctadecanoylglycerol ⇌ CMP + Phosphatidylglycerophosphate dioctadecanoyl in the cytosol_0. Phosphatidylglycerol synthase (n-C18:0) (EC 2.7.8.5), encoded by kb|g.3022.peg.762.
- H2O + Phosphatidylglycerophosphate dioctadecanoyl → Phosphate + H+ + Phosphatidylglycerol dioctadecanoyl in the cytosol_0. phosphatidylglycerol phosphate phosphatase (n-C18:0) (EC 3.1.3.27), encoded by (kb|g.3022.peg.2188) or (kb|g.3022.peg.2692).
- ATP + 1,2-Diacyl-sn-glycerol dioctadecanoyl ⇌ ADP + 1,2-dioctadecanoyl-sn-glycerol 3-phosphate in the cytosol_0. diacylglycerol kinase (n-C18:0) (EC 2.7.1.107), encoded by kb|g.3022.peg.1210.
- Isovaleryl-CoA + ACP ⇌ CoA + isovaleryl-ACP in the cytosol_0. 3-methylbutanoyl-CoA:[acyl-carrier-protein] transferase (EC 2.3.1.0), encoded by kb|g.3022.peg.160.
- H+ + Malonyl-acyl-carrierprotein- + isovaleryl-ACP → CO2 + ACP + 5-methyl-3-oxo-hexanoyl-ACP in the cytosol_0. 3-methylbutanoyl-ACP:malonyl-[acyl-carrier-protein] C-acyltransferase (decarboxylating) (EC 2.3.1.0), encoded by (kb|g.3022.peg.370) and (kb|g.3022.peg.746).
- CoA + 14-methyl-pentadecanoyl-ACP ⇌ fa6coa + ACP in the cytosol_0. 14-methyl-pentadecanoyl-ACP:[acyl-carrier-protein] transferase (EC 2.3.1.0), encoded by kb|g.3022.peg.160.
- fa6coa + 1-isohexadecanoyl-sn-glycerol 3-phosphate → CoA + 1,2-diisohexadecanoyl-sn-glycerol 3-phosphate in the cytosol_0. isohexadecanoyl-1-acylglycerol-3-phosphate O-acyltransferase (EC 2.3.1.51), encoded by (kb|g.3022.peg.715) or (kb|g.3022.peg.1525).
- CTP + 1,2-diisohexadecanoyl-sn-glycerol 3-phosphate ⇌ PPi + CDP-1,2-diisohexadecanoylglycerol in the cytosol_0. isohexadecanoyl-phosphatidate cytidylyltransferase (EC 2.7.7.41), encoded by kb|g.3022.peg.1493.
- Glycerol-3-phosphate + CDP-1,2-diisohexadecanoylglycerol ⇌ CMP + Diisohexadecanoylphosphatidylglycerophosphate in the cytosol_0. isohexadecanoyl-CDPdiacylglycerol:sn-glycerol-3-phosphate 3-phosphatidyltransferase (EC 2.7.8.5), encoded by kb|g.3022.peg.762.
- H2O + Diisohexadecanoylphosphatidylglycerophosphate → Phosphate + H+ + Diisohexadecanoylphosphatidylglycerol in the cytosol_0. isohexadecanoyl-Phosphatidylglycerophosphate phosphohydrolase (EC 3.1.3.27), encoded by (kb|g.3022.peg.2188) or (kb|g.3022.peg.2692).
- ATP + 1,2-Diisohexadecanoyl-sn-glycerol ⇌ ADP + 1,2-diisohexadecanoyl-sn-glycerol 3-phosphate in the cytosol_0. isohexadecanoyl-Diacylglycerol kinase (EC 2.7.1.107), encoded by kb|g.3022.peg.1210.
- Glycerol-3-phosphate + fa6coa → CoA + 1-isohexadecanoyl-sn-glycerol 3-phosphate in the cytosol_0. isohexadecanoyl-glycerol-3-phosphate O-acyltransferase (EC 2.3.1.15), encoded by (kb|g.3022.peg.1060) and (kb|g.3022.peg.349).
- CoA + 12-methyl-tridecanoyl-ACP ⇌ fa1coa + ACP in the cytosol_0. 12-methyl-tridecanoyl-ACP:[acyl-carrier-protein] transferase (EC 2.3.1.0), encoded by kb|g.3022.peg.160.
- Glycerol-3-phosphate + fa1coa → CoA + 1-isotetradecanoyl-sn-glycerol 3-phosphate in the cytosol_0. isotetradecanoyl-glycerol-3-phosphate O-acyltransferase (EC 2.3.1.15), encoded by (kb|g.3022.peg.1060) and (kb|g.3022.peg.349).
- fa1coa + 1-isotetradecanoyl-sn-glycerol 3-phosphate → CoA + 1,2-diisotetradecanoyl-sn-glycerol 3-phosphate in the cytosol_0. isotetradecanoyl-1-acylglycerol-3-phosphate O-acyltransferase (EC 2.3.1.51), encoded by (kb|g.3022.peg.715) or (kb|g.3022.peg.1525).
- ATP + 1,2-Diisotetradecanoyl-sn-glycerol ⇌ ADP + 1,2-diisotetradecanoyl-sn-glycerol 3-phosphate in the cytosol_0. isotetradecanoyl-Diacylglycerol kinase (EC 2.7.1.107), encoded by kb|g.3022.peg.1210.
- CTP + 1,2-diisotetradecanoyl-sn-glycerol 3-phosphate ⇌ PPi + CDP-1,2-diisotetradecanoylglycerol in the cytosol_0. isotetradecanoyl-phosphatidate cytidylyltransferase (EC 2.7.7.41), encoded by kb|g.3022.peg.1493.
- Glycerol-3-phosphate + CDP-1,2-diisotetradecanoylglycerol ⇌ CMP + Diisotetradecanoylphosphatidylglycerophosphate in the cytosol_0. isotetradecanoyl-CDPdiacylglycerol:sn-glycerol-3-phosphate 3-phosphatidyltransferase (EC 2.7.8.5), encoded by kb|g.3022.peg.762.
- H2O + Diisotetradecanoylphosphatidylglycerophosphate → Phosphate + H+ + Diisotetradecanoylphosphatidylglycerol in the cytosol_0. isotetradecanoyl-Phosphatidylglycerophosphate phosphohydrolase (EC 3.1.3.27), encoded by (kb|g.3022.peg.2188) or (kb|g.3022.peg.2692).
- CoA + 12-methyl-tetra-decanoyl-ACP ⇌ fa4coa + ACP in the cytosol_0. 12-methyl-tetra-decanoyl-ACP:[acyl-carrier-protein] transferase (EC 2.3.1.0), encoded by kb|g.3022.peg.160.
- Glycerol-3-phosphate + fa4coa → CoA + 1-anteisopentadecanoyl-sn-glycerol 3-phosphate in the cytosol_0. anteisopentadecanoyl-glycerol-3-phosphate O-acyltransferase (EC 2.3.1.15), encoded by (kb|g.3022.peg.1060) and (kb|g.3022.peg.349).
- fa4coa + 1-anteisopentadecanoyl-sn-glycerol 3-phosphate → CoA + 1,2-dianteisopentadecanoyl-sn-glycerol 3-phosphate in the cytosol_0. anteisopentadecanoyl-1-acylglycerol-3-phosphate O-acyltransferase (EC 2.3.1.51), encoded by (kb|g.3022.peg.715) or (kb|g.3022.peg.1525).
- ATP + 1,2-Dianteisopentadecanoyl-sn-glycerol ⇌ ADP + 1,2-dianteisopentadecanoyl-sn-glycerol 3-phosphate in the cytosol_0. anteisopentadecanoyl-Diacylglycerol kinase (EC 2.7.1.107), encoded by kb|g.3022.peg.1210.
- CTP + 1,2-dianteisopentadecanoyl-sn-glycerol 3-phosphate ⇌ PPi + CDP-1,2-dianteisopentadecanoylglycerol in the cytosol_0. anteisopentadecanoyl-phosphatidate cytidylyltransferase (EC 2.7.7.41), encoded by kb|g.3022.peg.1493.
- Glycerol-3-phosphate + CDP-1,2-dianteisopentadecanoylglycerol ⇌ CMP + Dianteisopentadecanoylphosphatidylglycerophosphate in the cytosol_0. anteisopentadecanoyl-CDPdiacylglycerol:sn-glycerol-3-phosphate 3-phosphatidyltransferase (EC 2.7.8.5), encoded by kb|g.3022.peg.762.
- H2O + Dianteisopentadecanoylphosphatidylglycerophosphate → Phosphate + H+ + Dianteisopentadecanoylphosphatidylglycerol in the cytosol_0. anteisopentadecanoyl-Phosphatidylglycerophosphate phosphohydrolase (EC 3.1.3.27), encoded by (kb|g.3022.peg.2188) or (kb|g.3022.peg.2692).
- 2-Methylbutyryl-CoA + ACP ⇌ CoA + 2-methylbutyryl-ACP in the cytosol_0. 2-methylbutanoyl-CoA:[acyl-carrier-protein] transferase (EC 2.3.1.0), encoded by kb|g.3022.peg.160.
- H+ + Malonyl-acyl-carrierprotein- + 2-methylbutyryl-ACP → CO2 + ACP + 4-methyl-3-oxo-hexanoyl-ACP in the cytosol_0. 4-methyl-3-oxo-hexanoyl-ACP:malonyl-[acyl-carrier-protein] C-acyltransferase (decarboxylating) (EC 2.3.1.0), encoded by (kb|g.3022.peg.370) and (kb|g.3022.peg.746).
- CoA + Myristoyl-ACP ⇌ Myristoyl-CoA + ACP in the cytosol_0. tetradecanoyl-ACP:[acyl-carrier-protein] transferase, encoded by kb|g.3022.peg.160.
- CoA + 15-methyl-hexa-decanoyl-ACP ⇌ fa11coa + ACP in the cytosol_0. 15-methyl-hexa-decanoyl-ACP:[acyl-carrier-protein] transferase (EC 2.3.1.0), encoded by kb|g.3022.peg.160.
- fa11coa + 1-isoheptadecanoyl-sn-glycerol 3-phosphate → CoA + 1,2-diisoheptadecanoyl-sn-glycerol 3-phosphate in the cytosol_0. isoheptadecanoyl-1-acylglycerol-3-phosphate O-acyltransferase (EC 2.3.1.51), encoded by (kb|g.3022.peg.715) or (kb|g.3022.peg.1525).
- ATP + 1,2-Diisoheptadecanoyl-sn-glycerol ⇌ ADP + 1,2-diisoheptadecanoyl-sn-glycerol 3-phosphate in the cytosol_0. isoheptadecanoyl-Diacylglycerol kinase (EC 2.7.1.107), encoded by kb|g.3022.peg.1210.
- CTP + 1,2-diisoheptadecanoyl-sn-glycerol 3-phosphate ⇌ PPi + CDP-1,2-diisoheptadecanoylglycerol in the cytosol_0. isoheptadecanoyl-phosphatidate cytidylyltransferase (EC 2.7.7.41), encoded by kb|g.3022.peg.1493.
- L-Serine + CDP-1,2-diisoheptadecanoylglycerol → CMP + H+ + Diisoheptadecanoylphosphatidylserine in the cytosol_0. isoheptadecanoyl-CDPdiacylglycerol-serine O-phosphatidyltransferase (EC 2.7.8.8), encoded by unknown gene.
- 2 H+ + Diisoheptadecanoylphosphatidylserine → CO2 + Diisoheptadecanoylphosphatidylethanolamine in the cytosol_0. isoheptadecanoyl-phosphatidylserine decarboxylase (EC 4.1.1.65), encoded by unknown gene.
- Glycerol-3-phosphate + fa11coa → CoA + 1-isoheptadecanoyl-sn-glycerol 3-phosphate in the cytosol_0. isoheptadecanoyl-glycerol-3-phosphate O-acyltransferase (EC 2.3.1.15), encoded by (kb|g.3022.peg.1060) and (kb|g.3022.peg.349).
- NADPH + H+ + 4-methyl-3-oxo-hexanoyl-ACP ⇌ NADP + 4-methyl-3-hydroxy-hexanoyl-ACP in the cytosol_0. 4-methyl-3-oxo-hexanoyl-ACP:NADP+ oxidoreductase (EC 1.1.1.0), encoded by (kb|g.3022.peg.1513) or (kb|g.3022.peg.74).
- 4-methyl-3-hydroxy-hexanoyl-ACP → H2O + 4-methyl-trans-hex-2-enoyl-ACP in the cytosol_0. 4-methyl-3-hydroxy-hexanoyl-ACP hydro-lyase (EC 4.2.1.0), encoded by unknown gene.
- NADPH + H+ + 4-methyl-trans-hex-2-enoyl-ACP → NADP + 4-methyl-hexanoyl-ACP in the cytosol_0. 4-methyl-trans-hex-2-enoyl-ACP:NADP+ oxidoreductase (A-specific) (EC 1.3.1.0), encoded by unknown gene.
- H+ + Malonyl-acyl-carrierprotein- + 4-methyl-hexanoyl-ACP → CO2 + ACP + 6-methyl-3-oxo-octanoyl-ACP in the cytosol_0. 4-methyl-hexanoyl-ACP:malonyl-[acyl-carrier-protein] C-acyltransferase (decarboxylating) (EC 2.3.1.0), encoded by (kb|g.3022.peg.370) and (kb|g.3022.peg.746).
- NADPH + H+ + 6-methyl-3-oxo-octanoyl-ACP ⇌ NADP + 6-methyl-3-hydroxy-octanoyl-ACP in the cytosol_0. 6-methyl-3-oxo-octanoyl-ACP:NADP+ oxidoreductase (EC 1.1.1.0), encoded by (kb|g.3022.peg.1513) or (kb|g.3022.peg.74).
- 6-methyl-3-hydroxy-octanoyl-ACP → H2O + 6-methyl-trans-oct-2-enoyl-ACP in the cytosol_0. 6-methyl-3-hydroxy-octanoyl-ACP hydro-lyase (EC 4.2.1.0), encoded by unknown gene.
- NADPH + H+ + 6-methyl-trans-oct-2-enoyl-ACP → NADP + 6-methyl-octanoyl-ACP in the cytosol_0. 6-methyl-trans-oct-2-enoyl-ACP:NADP+ oxidoreductase (A-specific) (EC 1.3.1.0), encoded by unknown gene.
- H+ + Malonyl-acyl-carrierprotein- + 6-methyl-octanoyl-ACP → CO2 + ACP + 8-methyl-3-oxo-decanoyl-ACP in the cytosol_0. 6-methyl-octanoyl-ACP:malonyl-[acyl-carrier-protein] C-acyltransferase (decarboxylating) (EC 2.3.1.0), encoded by (kb|g.3022.peg.370) and (kb|g.3022.peg.746).
- NADPH + H+ + 8-methyl-3-oxo-decanoyl-ACP ⇌ NADP + 8-methyl-3-hydroxy-decanoyl-ACP in the cytosol_0. 8-methyl-3-oxo-decanoyl-ACP:NADP+ oxidoreductase (EC 1.1.1.0), encoded by (kb|g.3022.peg.1513) or (kb|g.3022.peg.74).
- 8-methyl-3-hydroxy-decanoyl-ACP → H2O + 8-methyl-trans-dec-2-enoyl-ACP in the cytosol_0. 8-methyl-3-hydroxy-decanoyl-ACP hydro-lyase (EC 4.2.1.0), encoded by unknown gene.
- NADPH + H+ + 8-methyl-trans-dec-2-enoyl-ACP → NADP + 8-methyl-decanoyl-ACP in the cytosol_0. 8-methyl-trans-dec-2-enoyl-ACP:NADP+ oxidoreductase (A-specific) (EC 1.3.1.0), encoded by unknown gene.
- H+ + Malonyl-acyl-carrierprotein- + 8-methyl-decanoyl-ACP → CO2 + ACP + 10-methyl-3-oxo-dodecanoyl-ACP in the cytosol_0. 8-methyl-decanoyl-ACP:malonyl-[acyl-carrier-protein] C-acyltransferase (decarboxylating) (EC 2.3.1.0), encoded by (kb|g.3022.peg.370) and (kb|g.3022.peg.746).
- NADPH + H+ + 10-methyl-3-oxo-dodecanoyl-ACP ⇌ NADP + 10-methyl-3-hydroxy-dodecanoyl-ACP in the cytosol_0. 10-methyl-3-oxo-dodecanoyl-ACP:NADP+ oxidoreductase (EC 1.1.1.0), encoded by (kb|g.3022.peg.1513) or (kb|g.3022.peg.74).
- 10-methyl-3-hydroxy-dodecanoyl-ACP → H2O + 10-methyl-trans-dodec-2-enoyl-ACP in the cytosol_0. 10-methyl-3-hydroxy-dodecanoyl-ACP hydro-lyase (EC 4.2.1.0), encoded by unknown gene.
- NADPH + H+ + 10-methyl-trans-dodec-2-enoyl-ACP → NADP + 10-methyl-dodecanoyl-ACP in the cytosol_0. 10-methyl-trans-dodec-2-enoyl-ACP:NADP+ oxidoreductase (A-specific) (EC 1.3.1.0), encoded by unknown gene.
- H+ + Malonyl-acyl-carrierprotein- + 10-methyl-dodecanoyl-ACP → CO2 + ACP + 12-methyl-3-oxo-tetra-decanoyl-ACP in the cytosol_0. 10-methyl-dodecanoyl-ACP:malonyl-[acyl-carrier-protein] C-acyltransferase (decarboxylating) (EC 2.3.1.0), encoded by (kb|g.3022.peg.370) and (kb|g.3022.peg.746).
- NADPH + H+ + 12-methyl-3-oxo-tetra-decanoyl-ACP ⇌ NADP + 12-methyl-3-hydroxy-tetra-decanoyl-ACP in the cytosol_0. 12-methyl-3-oxo-tetra-decanoyl-ACP:NADP+ oxidoreductase (EC 1.1.1.0), encoded by (kb|g.3022.peg.1513) or (kb|g.3022.peg.74).
- 12-methyl-3-hydroxy-tetra-decanoyl-ACP → H2O + 12-methyl-trans-tetra-dec-2-enoyl-ACP in the cytosol_0. 12-methyl-3-hydroxy-tetra-decanoyl-ACP hydro-lyase (EC 4.2.1.0), encoded by unknown gene.
- NADPH + H+ + 12-methyl-trans-tetra-dec-2-enoyl-ACP → NADP + 12-methyl-tetra-decanoyl-ACP in the cytosol_0. 12-methyl-trans-tetra-dec-2-enoyl-ACP:NADP+ oxidoreductase (A-specific) (EC 1.3.1.0), encoded by unknown gene.
- H+ + Malonyl-acyl-carrierprotein- + 12-methyl-tetra-decanoyl-ACP → CO2 + ACP + 14-methyl-3-oxo-hexa-decanoyl-ACP in the cytosol_0. 12-methyl-tetra-decanoyl-ACP:malonyl-[acyl-carrier-protein] C-acyltransferase (decarboxylating) (EC 2.3.1.0), encoded by (kb|g.3022.peg.370) and (kb|g.3022.peg.746).
- NADPH + H+ + 14-methyl-3-oxo-hexa-decanoyl-ACP ⇌ NADP + 14-methyl-3-hydroxy-hexa-decanoyl-ACP in the cytosol_0. 14-methyl-3-oxo-hexa-decanoyl-ACP:NADP+ oxidoreductase (EC 1.1.1.0), encoded by (kb|g.3022.peg.1513) or (kb|g.3022.peg.74).
- 14-methyl-3-hydroxy-hexa-decanoyl-ACP → H2O + 14-methyl-trans-hexa-dec-2-enoyl-ACP in the cytosol_0. 14-methyl-3-hydroxy-hexa-decanoyl-ACP hydro-lyase (EC 4.2.1.0), encoded by unknown gene.
- NADPH + H+ + 14-methyl-trans-hexa-dec-2-enoyl-ACP → NADP + 14-methyl-hexa-decanoyl-ACP in the cytosol_0. 14-methyl-trans-hexa-dec-2-enoyl-ACP:NADP+ oxidoreductase (A-specific) (EC 1.3.1.0), encoded by unknown gene.
- NADPH + H+ + 5-methyl-3-oxo-hexanoyl-ACP ⇌ NADP + 5-methyl-3-hydroxy-hexanoyl-ACP in the cytosol_0. 5-methyl-3-oxo-hexanoyl-ACP:NADP+ oxidoreductase (EC 1.1.1.0), encoded by (kb|g.3022.peg.1513) or (kb|g.3022.peg.74).
- 5-methyl-3-hydroxy-hexanoyl-ACP → H2O + 5-methyl-trans-hex-2-enoyl-ACP in the cytosol_0. 5-methyl-3-hydroxy-hexanoyl-ACP hydro-lyase (EC 4.2.1.0), encoded by unknown gene.
- NADPH + H+ + 5-methyl-trans-hex-2-enoyl-ACP → NADP + 5-methyl-hexanoyl-ACP in the cytosol_0. 5-methyl-trans-hex-2-enoyl-ACP:NADP+ oxidoreductase (A-specific) (EC 1.3.1.0), encoded by unknown gene.